# Nucleotide metabolism - Paralcaligenes sp. KSB-10
KEGG pathway park01232
Organism: Paralcaligenes sp. KSB-10 (Prokaryotes > Bacteria > Betaproteobacteria > Paralcaligenes)
Genes are placed on KEGG's reference pathway by orthology. The organism may not use every step.
Class: Pathway map

[Deoxyribonucleotide biosynthesis, ADP/GDP/CDP/UDP => dATP/dGTP/dCTP/dUTP (module M00053, complete in this genome)]
1. ADP => dADP. dADP + Thioredoxin disulfide + H2O <=> Thioredoxin + ADP (R02017, EC 1.17.4.1). Catalysed by ribonucleoside-diphosphate reductase alpha chain: LSG25_11885; ribonucleoside-diphosphate reductase beta chain: LSG25_11890.
2. dADP <=> dATP. ATP + dADP <=> ADP + dATP (R01137, EC 2.7.4.6). Catalysed by nucleoside-diphosphate kinase: ndk (LSG25_04225).
3. New starting compound: GDP => dGDP. dGDP + Thioredoxin disulfide + H2O <=> GDP + Thioredoxin (R02019, EC 1.17.4.1). Catalysed by ribonucleoside-diphosphate reductase alpha chain: LSG25_11885; ribonucleoside-diphosphate reductase beta chain: LSG25_11890.
4. dGDP <=> dGTP. ATP + dGDP <=> ADP + dGTP (R01857, EC 2.7.4.6). Catalysed by nucleoside-diphosphate kinase: ndk.
5. New starting compound: CDP => dCDP. dCDP + Thioredoxin disulfide + H2O <=> Thioredoxin + CDP (R02024, EC 1.17.4.1). Catalysed by ribonucleoside-diphosphate reductase alpha chain: LSG25_11885; ribonucleoside-diphosphate reductase beta chain: LSG25_11890.
6. dCDP <=> dCTP. ATP + dCDP <=> ADP + dCTP (R02326, EC 2.7.4.6). Catalysed by nucleoside-diphosphate kinase: ndk.
7. New starting compound: UDP <=> dUDP. dUDP + Thioredoxin disulfide + H2O <=> Thioredoxin + UDP (R02018, EC 1.17.4.1). Catalysed by ribonucleoside-diphosphate reductase alpha chain: LSG25_11885; ribonucleoside-diphosphate reductase beta chain: LSG25_11890.
8. dUDP <=> dUTP. ATP + dUDP <=> ADP + dUTP (R02331, EC 2.7.4.6). Catalysed by nucleoside-diphosphate kinase: ndk.

[Pyrimidine deoxyribonucleotide biosynthesis, UDP => dTTP (module M00938, complete in this genome)]
1. UDP <=> dUDP. Reaction R02018 (LSG25_11885, LSG25_11890), as in step 7 of module M00053.
2. dUDP <=> dUTP. Reaction R02331 (ndk), as in step 8 of module M00053.
3. dUTP => dUMP. dUTP + H2O <=> dUMP + Diphosphate (R02100, EC 3.6.1.23). Catalysed by dUTP diphosphatase: dut (LSG25_00920).
4. dUMP => dTMP. dUMP + 5,10-Methylenetetrahydrofolate <=> Dihydrofolate + dTMP (R02101, EC 2.1.1.45). Catalysed by thymidylate synthase: LSG25_19250.
5. dTMP => dTDP. ATP + dTMP <=> ADP + dTDP (R02094, EC 2.7.4.9). Catalysed by dTMP kinase: tmk (LSG25_02880).
6. dTDP <=> dTTP. ATP + dTDP <=> ADP + dTTP (R02093, EC 2.7.4.6). Catalysed by nucleoside-diphosphate kinase: ndk.

[Guanine ribonucleotide biosynthesis, IMP => GDP,GTP (module M00050, complete in this genome)]
1. IMP => Xanthosine 5'-phosphate. IMP + NAD+ + H2O <=> Xanthosine 5'-phosphate + NADH + H+ (R01130, EC 1.1.1.205). Catalysed by IMP dehydrogenase: guaB (LSG25_03485).
2. Xanthosine 5'-phosphate => GMP. ATP + Xanthosine 5'-phosphate + Ammonia <=> AMP + Diphosphate + GMP (R01230, EC 6.3.5.2). Catalysed by GMP synthase (glutamine-hydrolysing): guaA (LSG25_03475). Alternatively: ATP + Xanthosine 5'-phosphate + L-Glutamine + H2O <=> AMP + Diphosphate + GMP + L-Glutamate (R01231, EC 6.3.5.2). Catalysed by GMP synthase (glutamine-hydrolysing): guaA.
3. GMP <=> GDP. ATP + GMP <=> ADP + GDP (R00332, EC 2.7.4.8). Catalysed by guanylate kinase: gmk (LSG25_03200).
4. GDP <=> GTP. ATP + GDP <=> ADP + GTP (R00330, EC 2.7.4.6). Catalysed by nucleoside-diphosphate kinase: ndk.

[Pyrimidine ribonucleotide biosynthesis, UMP => UDP/UTP,CDP/CTP (module M00052, complete in this genome)]
1. UMP <=> UDP. ATP + UMP <=> ADP + UDP (R00158, EC 2.7.4.22). Catalysed by uridylate kinase: pyrH (LSG25_03020).
2. UDP <=> UTP. ATP + UDP <=> ADP + UTP (R00156, EC 2.7.4.6). Catalysed by nucleoside-diphosphate kinase: ndk.
3. UTP => CTP. ATP + UTP + Ammonia <=> ADP + Orthophosphate + CTP (R00571, EC 6.3.4.2). Catalysed by CTP synthase: LSG25_06310. Alternatively: ATP + UTP + L-Glutamine + H2O <=> ADP + Orthophosphate + CTP + L-Glutamate (R00573, EC 6.3.4.2). Catalysed by CTP synthase: LSG25_06310.
4. CTP <=> CDP. ATP + CDP <=> ADP + CTP (R00570, EC 2.7.4.6). Catalysed by nucleoside-diphosphate kinase: ndk.

[Adenine ribonucleotide degradation, AMP => Urate (module M00958, complete in this genome)]
1. AMP => IMP. Reaction R00181. No gene is listed for this step.
2. IMP => Inosine. IMP + H2O <=> Inosine + Orthophosphate (R01126, EC 3.1.3.5). Catalysed by 5'/3'-nucleotidase: surE (LSG25_03330).
3. From the substrate of step 1: AMP => Adenosine. AMP + H2O <=> Adenosine + Orthophosphate (R00183, EC 3.1.3.5). Catalysed by 5'/3'-nucleotidase: surE.
4. Adenosine => Inosine. Adenosine + H2O <=> Inosine + Ammonia (R01560, EC 3.5.4.4). Catalysed by purine-nucleoside/S-methyl-5'-thioadenosine phosphorylase / adenosine deaminase: pgeF (LSG25_08940).
5. Inosine <=> Hypoxanthine. Inosine + Orthophosphate <=> Hypoxanthine + alpha-D-Ribose 1-phosphate (R01863, EC 2.4.2.1). Catalysed by purine-nucleoside/S-methyl-5'-thioadenosine phosphorylase / adenosine deaminase: pgeF.
6. Hypoxanthine => Xanthine. Hypoxanthine + NAD+ + H2O <=> Xanthine + NADH + H+ (R01768, EC 1.17.1.4). Catalysed by xanthine dehydrogenase small subunit: xdhA (LSG25_15485); xanthine dehydrogenase large subunit: xdhB (LSG25_15480).
7. Xanthine => Urate. Xanthine + NAD+ + H2O <=> Urate + NADH + H+ (R02103, EC 1.17.1.4). Catalysed by xanthine dehydrogenase small subunit: xdhA; xanthine dehydrogenase large subunit: xdhB.

[Adenine ribonucleotide biosynthesis, IMP => ADP,ATP (module M00049, complete in this genome)]
1. IMP => N6-(1,2-Dicarboxyethyl)-AMP. GTP + IMP + L-Aspartate <=> GDP + Orthophosphate + N6-(1,2-Dicarboxyethyl)-AMP (R01135, EC 6.3.4.4). Catalysed by adenylosuccinate synthase: LSG25_04155.
2. N6-(1,2-Dicarboxyethyl)-AMP => AMP. N6-(1,2-Dicarboxyethyl)-AMP <=> Fumarate + AMP (R01083, EC 4.3.2.2). Catalysed by adenylosuccinate lyase: purB (LSG25_00235).
3. AMP <=> ADP. ATP + AMP <=> 2 ADP (R00127, EC 2.7.4.3). Catalysed by adenylate kinase: adk (LSG25_00805).
4. ADP <=> ATP. ATP + NDP <=> ADP + Nucleoside triphosphate (R00331, EC 2.7.4.6). Catalysed by nucleoside-diphosphate kinase: ndk.

[Guanine ribonucleotide degradation, GMP => Urate (module M00959, complete in this genome)]
1. GMP => Guanosine. GMP + H2O <=> Guanosine + Orthophosphate (R01227, EC 3.1.3.5). Catalysed by 5'/3'-nucleotidase: surE.
2. Guanosine <=> Guanine. Guanosine + Orthophosphate <=> Guanine + alpha-D-Ribose 1-phosphate (R02147, EC 2.4.2.1). Catalysed by purine-nucleoside/S-methyl-5'-thioadenosine phosphorylase / adenosine deaminase: pgeF.
3. Guanine => Xanthine. Guanine + H2O <=> Xanthine + Ammonia (R01676, EC 3.5.4.3). Catalysed by guanine deaminase: LSG25_11380, guaD (LSG25_15470).
4. Xanthine => Urate. Reaction R02103 (xdhA, xdhB), as in step 7 of module M00958.

[Further reactions]
AMP => Adenine. AMP + H2O <=> Adenine + D-Ribose 5-phosphate (R00182, EC 3.2.2.4). Catalysed by AMP nucleosidase: LSG25_15410.
Adenine <=> AMP. AMP + Diphosphate <=> Adenine + 5-Phospho-alpha-D-ribose 1-diphosphate (R00190, EC 2.4.2.7). Catalysed by adenine phosphoribosyltransferase: LSG25_12285.
Adenine => Hypoxanthine. Adenine + H2O <=> Hypoxanthine + Ammonia (R01244, EC 3.5.4.2). Catalysed by adenine deaminase: LSG25_09370.
dGTP => Deoxyguanosine. dGTP + H2O <=> Deoxyguanosine + Triphosphate (R01856, EC 3.1.5.1). Catalysed by dGTPase: LSG25_16755.
dGMP => Deoxyguanosine. dGMP + H2O <=> Deoxyguanosine + Orthophosphate (R01968, EC 3.1.3.5). Catalysed by 5'/3'-nucleotidase: surE.
dGMP <=> dGDP. ATP + dGMP <=> ADP + dGDP (R02090, EC 2.7.4.8). Catalysed by guanylate kinase: gmk.
Cytosine => Uracil. Cytosine + H2O <=> Uracil + Ammonia (R00974, EC 3.5.4.1). Catalysed by cytosine/creatinine deaminase: LSG25_04740.
Uracil => UMP. UMP + Diphosphate <=> Uracil + 5-Phospho-alpha-D-ribose 1-diphosphate (R00966, EC 2.4.2.9). Catalysed by uracil phosphoribosyltransferase: upp (LSG25_10785).
UMP => Uridine. UMP + H2O <=> Uridine + Orthophosphate (R00963, EC 3.1.3.5). Catalysed by 5'/3'-nucleotidase: surE.
CMP => Cytidine. CMP + H2O <=> Cytidine + Orthophosphate (R00511, EC 3.1.3.5). Catalysed by 5'/3'-nucleotidase: surE.
CMP <=> CDP. ATP + CMP <=> ADP + CDP (R00512, EC 2.7.4.25). Catalysed by CMP/dCMP kinase: cmk (LSG25_04560).
dUMP => dUDP. ATP + dUMP <=> ADP + dUDP (R02098, EC 2.7.4.9). Catalysed by dTMP kinase: tmk.
dUMP => Deoxyuridine. dUMP + H2O <=> Deoxyuridine + Orthophosphate (R02102, EC 3.1.3.5). Catalysed by 5'/3'-nucleotidase: surE.
dCMP => Deoxycytidine. dCMP + H2O <=> Deoxycytidine + Orthophosphate (R01664, EC 3.1.3.5). Catalysed by 5'/3'-nucleotidase: surE.
dCMP <=> dCDP. ATP + dCMP <=> ADP + dCDP (R01665, EC 2.7.4.25). Catalysed by CMP/dCMP kinase: cmk.
dCTP => dUTP. dCTP + H2O <=> dUTP + Ammonia (R02325, EC 3.5.4.13). Catalysed by dCTP deaminase: dcd (LSG25_19200).
dTMP => Thymidine. dTMP + H2O <=> Thymidine + Orthophosphate (R01569, EC 3.1.3.5). Catalysed by 5'/3'-nucleotidase: surE.
dTTP => dTMP. dTTP + H2O <=> dTMP + Diphosphate (R11323, EC 3.6.1.-). Catalysed by nucleoside triphosphate pyrophosphatase: LSG25_00050.
Adenosine <=> AMP. ATP + Adenosine <=> ADP + AMP (R00185, EC 2.7.1.20). Catalysed by adenosine kinase: LSG25_11910.
Adenosine <=> Adenine. Adenosine + Orthophosphate <=> Adenine + alpha-D-Ribose 1-phosphate (R01561, EC 2.4.2.1). Catalysed by purine-nucleoside/S-methyl-5'-thioadenosine phosphorylase / adenosine deaminase: pgeF.
Xanthosine 5'-phosphate => Xanthosine. Xanthosine 5'-phosphate + H2O <=> Xanthosine + Orthophosphate (R02719, EC 3.1.3.5). Catalysed by 5'/3'-nucleotidase: surE.
UTP => UMP. UTP + H2O <=> UMP + Diphosphate (R00662, EC 3.6.1.-). Catalysed by nucleoside triphosphate pyrophosphatase: LSG25_00050.
CTP => CMP. CTP + H2O <=> CMP + Diphosphate (R00515, EC 3.6.1.-). Catalysed by nucleoside triphosphate pyrophosphatase: LSG25_00050.
XTP => Xanthosine 5'-phosphate. XTP + H2O <=> Xanthosine 5'-phosphate + Diphosphate (R02720, EC 3.6.1.66). Catalysed by XTP/dITP diphosphohydrolase: rdgB (LSG25_02090).
dIDP <=> dITP. ATP + dIDP <=> ADP + dITP (R03530, EC 2.7.4.6). Catalysed by nucleoside-diphosphate kinase: ndk.
dITP => 2'-Deoxyinosine 5'-phosphate. dITP + H2O <=> 2'-Deoxyinosine 5'-phosphate + Diphosphate (R03531, EC 3.6.1.66). Catalysed by XTP/dITP diphosphohydrolase: rdgB.
2'-Deoxyinosine 5'-phosphate => Deoxyinosine. 2'-Deoxyinosine 5'-phosphate + H2O <=> Deoxyinosine + Orthophosphate (R12958, EC 3.1.3.5). Catalysed by 5'/3'-nucleotidase: surE.
IDP <=> ITP. ATP + IDP <=> ADP + ITP (R00722, EC 2.7.4.6). Catalysed by nucleoside-diphosphate kinase: ndk.
dAMP <=> dADP. ATP + dAMP <=> ADP + dADP (R01547, EC 2.7.4.3). Catalysed by adenylate kinase: adk.
dAMP => Deoxyadenosine. dAMP + H2O <=> Deoxyadenosine + Orthophosphate (R02088, EC 3.1.3.5). Catalysed by 5'/3'-nucleotidase: surE.

[Modules complete in this genome]
Adenine ribonucleotide biosynthesis, IMP => ADP,ATP (M00049)
Guanine ribonucleotide biosynthesis, IMP => GDP,GTP (M00050)
Pyrimidine ribonucleotide biosynthesis, UMP => UDP/UTP,CDP/CTP (M00052)
Deoxyribonucleotide biosynthesis, ADP/GDP/CDP/UDP => dATP/dGTP/dCTP/dUTP (M00053)
Pyrimidine deoxyribonucleotide biosynthesis, UDP => dTTP (M00938)
Guanine ribonucleotide degradation, GMP => Urate (M00959)
Adenine ribonucleotide degradation, AMP => Urate (M00958)
